One subsystem of Path2Models BMID000000142798, a genome-scale metabolic model of Enterobacter cloacae subsp. cloacae ENHKU01: 4 reactions and 4 genes.
The model assigns no subsystems; reactions are grouped by the KEGG pathway of their KEGG reaction, so a group may be only a fragment of its pathway. Arrows are two-way because the pipeline did not curate directions.

1. 3-methylcrotonyl-CoA:acetyl-CoA C-acyltransferase, EC 2.3.1.16
   CoA + 5-methyl-3-oxo-4-hexenoyl-CoA <=> acetyl-CoA(4-) + 3-methylbut-2-enoyl-CoA  (intracellular)
   Genes: ECENHK_15750

2. 7-methyl-3-oxo-6-octenoyl-CoA:acetyl-CoA C-acyltransferase, EC 2.3.1.-, 2.3.1.16
   CoA + 7-methyl-3-oxooct-6-enoyl-CoA OK <=> acetyl-CoA(4-) + 5-methylhex-4-enoyl-CoA  (intracellular)
   Genes: ECENHK_15750

3. 3-hydroxy-5-methylhex-4-enoyl-CoA:NAD+ oxidoreductase, EC 1.1.1.35
   H(+) + NADH(2-) + 5-methyl-3-oxo-4-hexenoyl-CoA <=> 3-hydroxy-5-methylhex-4-enoyl-CoA + NAD(+)  (intracellular)
   Genes: ECENHK_15745 or ECENHK_21130

4. 3-hydroxy-5-methylhex-4-enoyl-CoA hydro-lyase, EC 4.2.1.-, 4.2.1.17
   H2O + (2E)-5-methylhexa-2,4-dienoyl-CoA <=> 3-hydroxy-5-methylhex-4-enoyl-CoA  (intracellular)
   Genes: ECENHK_10330 or ECENHK_15745 or ECENHK_21130

Subsystem: Geraniol degradation